Styrene degradation in Shewanella oneidensis (strain MR-1)
Subsystem of Path2Models BMID000000140409, a genome-scale metabolic model of Shewanella oneidensis (strain MR-1). It holds 7 reactions and 8 genes.
The model assigns no subsystems; reactions are grouped by the KEGG pathway of their KEGG reaction, so a group may be only a fragment of its pathway. Arrows are two-way because the pipeline did not curate directions.

1. Homogentisate:oxygen 1,2-oxidoreductase (decyclizing) (MNXR2959_i), EC 1.13.11.5
   H(+) + 4-maleylacetoacetate ⇌ homogentisate + dioxygen  (intracellular)
   Genes: SO_1963 or MetaCyc_GK2N_6432_MONOMER

2. 2-phenylacetamide amidohydrolase (MNXR706_i), EC 3.5.1.4
   H(+) + H2O + 2-phenylacetamide ⇌ H(+) + NH4(+) + phenylacetate  (intracellular)
   Genes: SO_0888

3. R05551 (MNXR55043_i), EC 3.5.1.4, 3.5.1.49
   H2O + acrylamide ⇌ acrylate + NH4(+)  (intracellular)
   Genes: SO_0888 or MetaCyc_GK2N_5444_MONOMER

4. Acrylonitrile aminohydrolase (MNXR9964_i), EC 3.5.5.1, 3.5.5.5, 3.5.5.7
   H(+) + 2 H2O + acrylonitrile ⇌ H(+) + acrylate + NH4(+)  (intracellular)

5. acrylamide hydro-lyase (MNXR11690_i), EC 4.2.1.66, 4.2.1.84
   H2O + acrylonitrile ⇌ acrylamide  (intracellular)

6. 4-Maleylacetoacetate cis-trans-isomerase (MNXR3379_i), EC 5.2.1.2
   4-maleylacetoacetate ⇌ 4-fumarylacetoacetate(2-)  (intracellular)
   Genes: MetaCyc_GK2N_6163_MONOMER

7. 4-fumarylacetoacetate fumarylhydrolase (MNXR2339_i), EC 3.7.1.2
   H2O + 4-fumarylacetoacetate(2-) ⇌ H(+) + acetoacetate + fumarate(2-)  (intracellular)
   Genes: SO_1670 or MetaCyc_GK2N_6089_MONOMER or MetaCyc_GK2N_6162_MONOMER